Cysteine Metabolism in Acinetobacter radioresistens DSM 6976 NBRC 102413 CIP 103788
Subsystem of EMBL GEMs Acinetobacter radioresistens DSM 6976 NBRC 102413 CIP 103788, a genome-scale metabolic model of Acinetobacter radioresistens DSM 6976 NBRC 102413 CIP 103788. It holds 12 reactions and 17 genes.
The model file names no subsystems; reactions are grouped by the subsystem or pathway that their identifiers have in BiGG, VMH, KEGG or MetaCyc, so a group may be only a fragment of its pathway.

1. Alanyl aminopeptidase (cys-gly), EC 3.4.13.18
   Cys-Gly + H2O → L-Cysteine + Glycine  (cytosol)
   Genes: DOM24_RS05830 [WP_005014567_1] or WP_005022952.1 or WP_005026305.1

2. Cysteine Desulfhydrase, EC 4.4.1.8
   L-Cysteine + H2O → Hydrogen sulfide + Ammonium + Pyruvate  (cytosol)
   Genes: WP_005024426.1 or WP_005026089.1

3. Cysteine synthase, EC 2.5.1.65
   O-Acetyl-L-serine + Hydrogen sulfide → Acetate + L-Cysteine + H+  (cytosol)
   Genes: WP_005023482.1

4. Cysteine desulfurase
   L-Cysteine → L-Alanine + Sulfur  (cytosol)
   Genes: DOM24_RS05830 [WP_005014567_1]

5. Sulfate adenyltransferase, EC 2.7.7.4
   ATP + GTP + H2O + Sulfate → Adenosine 5'-phosphosulfate + GDP + Phosphate + Diphosphate  (cytosol)
   Genes: tuf [WP_005017071_1] or (cysD [WP_005019079_1] and WP_005027294.1)

6. Adenylyl-sulfate kinase, EC 2.7.1.25
   Adenosine 5'-phosphosulfate + ATP → ADP + H+ + 3'-Phosphoadenylyl sulfate  (cytosol)
   Genes: WP_005023759.1

7. Phosphoadenylyl-sulfate reductase (thioredoxin), EC 1.8.4.8
   3'-Phosphoadenylyl sulfate + Reduced thioredoxin → 2 H+ + Adenosine 3',5'-bisphosphate + Sulfite + Oxidized thioredoxin  (cytosol)
   Genes: trxA [WP_005016162_1] or WP_005021316.1

8. 3',5'-bisphosphate nucleotidase, EC 3.1.3.7
   H2O + Adenosine 3',5'-bisphosphate → AMP + Phosphate  (cytosol)
   Genes: surE [WP_005015018_1] or WP_005025686.1

9. Phosphoadenylyl-sulfate reductase (glutaredoxin), EC 1.8.4.8
   Glutaredoxin (reduced) + 3'-Phosphoadenylyl sulfate → Glutaredoxin (oxidized) + 2 H+ + Adenosine 3',5'-bisphosphate + Sulfite  (cytosol)
   Genes: grxD [WP_005015011_1] or grxC [WP_005018469_1]

10. Serine O-acetyltransferase, EC 2.3.1.30
   Acetyl-CoA + L-Serine ⇌ O-Acetyl-L-serine + Coenzyme A  (cytosol)
   Genes: WP_005026406.1

11. O-acetyl-L-serine sulfhydrylase, EC 2.5.1.47
   O-Acetyl-L-serine + Thiosulfate → Acetate + S-Sulfo-L-cysteine  (cytosol)
   Genes: WP_005023482.1

12. S-sulfo-L-cysteine sulfite lyase
   2 Reduced glutathione + S-Sulfo-L-cysteine → L-Cysteine + Oxidized glutathione + H+ + Sulfite  (cytosol)

Genes: WP_005023759.1, DOM24_RS05830, WP_005022952.1, WP_005026305.1, surE, WP_005025686.1, WP_005024426.1, WP_005026089.1, WP_005023482.1, trxA, WP_005021316.1, grxD, grxC, tuf, cysD, WP_005027294.1, WP_005026406.1